Pathway: Biosynthesis of cofactors - Parasedimentitalea psychrophila (part 1 of 2)
KEGG pathway ppso01240
Organism: Parasedimentitalea psychrophila (Prokaryotes > Bacteria > Alphaproteobacteria > Parasedimentitalea)
Projected from a reference pathway through KEGG orthologs, so not all of it need apply to this organism.
Class: Pathway map

Cobalamin biosynthesis, aerobic, uroporphyrinogen III => precorrin 2 => cobyrinate a,c-diamide (module M00925, complete in this genome)
(1) Uroporphyrinogen III => Precorrin 2. 2 S-Adenosyl-L-methionine + Uroporphyrinogen III <=> 2 S-Adenosyl-L-homocysteine + Precorrin 2 (R03194, EC 2.1.1.107). Catalysed by uroporphyrin-III C-methyltransferase: cobA (QPJ95_01365), cobA (QPJ95_15650).
(2) Precorrin 2 => Precorrin 3A. S-Adenosyl-L-methionine + Precorrin 2 <=> S-Adenosyl-L-homocysteine + Precorrin 3A + H+ (R03948, EC 2.1.1.130). Catalysed by precorrin-2/cobalt-factor-2 C20-methyltransferase: cobI (QPJ95_01330).
(3) Precorrin 3A => Precorrin 3B. Precorrin 3A + Oxygen + NADH + H+ <=> Precorrin 3B + NAD+ + H2O (R05217, EC 1.14.13.83). Catalysed by precorrin-3B synthase: cobG (QPJ95_01320).
(4) Precorrin 3B => Precorrin 4. S-Adenosyl-L-methionine + Precorrin 3B <=> S-Adenosyl-L-homocysteine + Precorrin 4 (R05180, EC 2.1.1.131). Catalysed by precorrin-3B C17-methyltransferase / cobalt-factor III methyltransferase: cobJ (QPJ95_01335).
(5) Precorrin 4 => Precorrin 5. S-Adenosyl-L-methionine + Precorrin 4 <=> S-Adenosyl-L-homocysteine + Precorrin 5 (R05181, EC 2.1.1.133). Catalysed by precorrin-4/cobalt-precorrin-4 C11-methyltransferase: cobM (QPJ95_01355).
(6) Precorrin 5 => Precorrin 6X. Precorrin 6X + Acetate + S-Adenosyl-L-homocysteine <=> Precorrin 5 + S-Adenosyl-L-methionine + H2O (R05219, EC 2.1.1.152). Catalysed by precorrin-6A synthase: cobF (QPJ95_01390).
(7) Precorrin 6X => Precorrin 6Y. Precorrin 6Y + NADP+ <=> Precorrin 6X + NADPH + H+ (R05150, EC 1.3.1.54). Catalysed by precorrin-6A/cobalt-precorrin-6A reductase: QPJ95_01340.
(8) Precorrin 6Y => Precorrin 8X. 2 S-Adenosyl-L-methionine + Precorrin 6Y <=> 2 S-Adenosyl-L-homocysteine + Precorrin 8X + CO2 (R05149, EC 2.1.1.132). Catalysed by precorrin-6B C5,15-methyltransferase / cobalt-precorrin-6B C5,C15-methyltransferase: cbiE (QPJ95_01345).
(9) Precorrin 8X <=> Hydrogenobyrinate (R05177, EC 5.4.99.61). Catalysed by precorrin-8X/cobalt-precorrin-8 methylmutase: QPJ95_01325.
(10) Hydrogenobyrinate => Hydrogenobyrinate a,c diamide. Hydrogenobyrinate + 2 L-Glutamine + 2 ATP + 2 H2O <=> Hydrogenobyrinate a,c diamide + 2 Orthophosphate + 2 L-Glutamate + 2 ADP (R05224, EC 6.3.5.9). Catalysed by cobyrinic acid a,c-diamide synthase: QPJ95_01360.
(11) Hydrogenobyrinate a,c diamide => Cob(II)yrinate a,c diamide. Hydrogenobyrinate a,c diamide + Cobalt ion + ATP + H2O <=> Cob(II)yrinate a,c diamide + Orthophosphate + ADP + H+ (R05227, EC 6.6.1.2). Catalysed by cobaltochelatase CobN: cobN (QPJ95_01315); cobaltochelatase CobS: cobS (QPJ95_00655); cobaltochelatase CobT: cobT (QPJ95_00660).

Cobalamin biosynthesis, cobyrinate a,c-diamide => cobalamin (module M00122, complete in this genome)
(1) Cob(II)yrinate a,c diamide => Adenosyl cobyrinate a,c diamide. 2 ATP + 2 Cob(II)yrinate a,c diamide + [Reduced NADPH---hemoprotein reductase] <=> 2 Triphosphate + 2 Adenosyl cobyrinate a,c diamide + [Oxidized NADPH---hemoprotein reductase] (R12184, EC 2.5.1.17). Catalysed by cob(I)alamin adenosyltransferase: QPJ95_05925; cob(I)alamin adenosyltransferase: cobO (QPJ95_01300).
(2) Adenosyl cobyrinate a,c diamide => Adenosyl cobyrinate hexaamide. Adenosyl cobyrinate a,c diamide + 4 L-Glutamine + 4 ATP + 4 H2O <=> Adenosyl cobyrinate hexaamide + 4 L-Glutamate + 4 Orthophosphate + 4 ADP (R05225, EC 6.3.5.10). Catalysed by adenosylcobyric acid synthase: QPJ95_12785.
(3) Adenosyl cobyrinate hexaamide => Adenosyl cobinamide. ATP + Adenosyl cobyrinate hexaamide + (R)-1-Aminopropan-2-ol <=> ADP + Orthophosphate + Adenosyl cobinamide (R07302, EC 6.3.1.10). Catalysed by cobalamin biosynthesis protein CobC: cobD (QPJ95_06155); adenosylcobinamide-phosphate synthase: cbiB (QPJ95_06160).
(4) Adenosyl cobinamide => Adenosyl cobinamide phosphate. Adenosyl cobinamide + ATP <=> Adenosyl cobinamide phosphate + ADP (R05221, EC 2.7.1.156). Catalysed by adenosylcobinamide kinase / adenosylcobinamide-phosphate guanylyltransferase: cobU (QPJ95_05775). Alternatively: Adenosyl cobinamide + GTP <=> Adenosyl cobinamide phosphate + GDP (R06558, EC 2.7.1.156). Catalysed by adenosylcobinamide kinase / adenosylcobinamide-phosphate guanylyltransferase: cobU.
- Alternative to steps 3-4: Adenosyl cobyrinate hexaamide => Adenosyl cobinamide phosphate. Adenosyl cobyrinate hexaamide + D-1-Aminopropan-2-ol O-phosphate + ATP <=> Adenosyl cobinamide phosphate + ADP + Orthophosphate (R06529, EC 6.3.1.10). Catalysed by cobalamin biosynthesis protein CobC: cobD; adenosylcobinamide-phosphate synthase: cbiB.
(5) Adenosyl cobinamide phosphate => Adenosine-GDP-cobinamide. Adenosyl cobinamide phosphate + GTP <=> Adenosine-GDP-cobinamide + Diphosphate (R05222, EC 2.7.7.62). Catalysed by adenosylcobinamide kinase / adenosylcobinamide-phosphate guanylyltransferase: cobU.
(6) New starting compound: Dimethylbenzimidazole => N1-(5-Phospho-alpha-D-ribosyl)-5,6-dimethylbenzimidazole. Nicotinate D-ribonucleotide + Dimethylbenzimidazole <=> Nicotinate + N1-(5-Phospho-alpha-D-ribosyl)-5,6-dimethylbenzimidazole + H+ (R04148, EC 2.4.2.21). Catalysed by nicotinate-nucleotide--dimethylbenzimidazole phosphoribosyltransferase: cobT (QPJ95_16030).
(7) N1-(5-Phospho-alpha-D-ribosyl)-5,6-dimethylbenzimidazole => alpha-Ribazole. N1-(5-Phospho-alpha-D-ribosyl)-5,6-dimethylbenzimidazole + H2O <=> alpha-Ribazole + Orthophosphate (R04594, EC 3.1.3.73). Catalysed by alpha-ribazole phosphatase: QPJ95_05780.
(8) Adenosine-GDP-cobinamide + alpha-Ribazole => Cobamide coenzyme. Cobamide coenzyme + GMP <=> Adenosine-GDP-cobinamide + alpha-Ribazole (R05223, EC 2.7.8.26). Catalysed by adenosylcobinamide-GDP ribazoletransferase: cobS (QPJ95_16025).

Pimeloyl-ACP biosynthesis, BioC-BioH pathway, malonyl-ACP => pimeloyl-ACP (module M00572, complete in this genome)
(1) Malonyl-[acyl-carrier protein] => Malonyl-[acp] methyl ester. S-Adenosyl-L-methionine + Malonyl-[acyl-carrier protein] <=> S-Adenosyl-L-homocysteine + Malonyl-[acp] methyl ester (R09543, EC 2.1.1.197). Catalysed by malonyl-CoA O-methyltransferase: QPJ95_01055.
(2) Malonyl-[acp] methyl ester => 3-Ketoglutaryl-[acp] methyl ester. Malonyl-[acp] methyl ester + Malonyl-[acyl-carrier protein] <=> 3-Ketoglutaryl-[acp] methyl ester + CO2 + Acyl-carrier protein (R10115, EC 2.3.1.179, 2.3.1.41). Catalysed by 3-oxoacyl-[acyl-carrier-protein] synthase I: fabB (QPJ95_11260); 3-oxoacyl-[acyl-carrier-protein] synthase II: fabF (QPJ95_18765).
(3) 3-Ketoglutaryl-[acp] methyl ester => 3-Hydroxyglutaryl-[acp] methyl ester. 3-Ketoglutaryl-[acp] methyl ester + NADPH + H+ <=> 3-Hydroxyglutaryl-[acp] methyl ester + NADP+ (R10116, EC 1.1.1.100). Catalysed by 3-oxoacyl-[acyl-carrier protein] reductase: QPJ95_00230, QPJ95_07035, QPJ95_13155, fabG (QPJ95_18750).
(4) 3-Hydroxyglutaryl-[acp] methyl ester => Enoylglutaryl-[acp] methyl ester. 3-Hydroxyglutaryl-[acp] methyl ester <=> Enoylglutaryl-[acp] methyl ester + H2O (R10117, EC 4.2.1.59). Catalysed by 3-hydroxyacyl-[acyl-carrier-protein] dehydratase: fabZ (QPJ95_19155).
(5) Enoylglutaryl-[acp] methyl ester => Glutaryl-[acp] methyl ester. Enoylglutaryl-[acp] methyl ester + NADPH + H+ <=> Glutaryl-[acp] methyl ester + NADP+ (R10118, EC 1.3.1.10). Catalysed by enoyl-[acyl-carrier protein] reductase I: QPJ95_11255, fabI (QPJ95_20830).
(6) Glutaryl-[acp] methyl ester => 3-Ketopimeloyl-[acp] methyl ester. Glutaryl-[acp] methyl ester + Malonyl-[acyl-carrier protein] <=> 3-Ketopimeloyl-[acp] methyl ester + CO2 + Acyl-carrier protein (R10119, EC 2.3.1.179, 2.3.1.41). Catalysed by 3-oxoacyl-[acyl-carrier-protein] synthase I: fabB; 3-oxoacyl-[acyl-carrier-protein] synthase II: fabF.
(7) 3-Ketopimeloyl-[acp] methyl ester => 3-Hydroxypimeloyl-[acp] methyl ester. 3-Ketopimeloyl-[acp] methyl ester + NADPH + H+ <=> 3-Hydroxypimeloyl-[acp] methyl ester + NADP+ (R10120, EC 1.1.1.100). Catalysed by 3-oxoacyl-[acyl-carrier protein] reductase: QPJ95_00230, QPJ95_07035, QPJ95_13155, fabG.
(8) 3-Hydroxypimeloyl-[acp] methyl ester => Enoylpimeloyl-[acp] methyl ester. 3-Hydroxypimeloyl-[acp] methyl ester <=> Enoylpimeloyl-[acp] methyl ester + H2O (R10121, EC 4.2.1.59). Catalysed by 3-hydroxyacyl-[acyl-carrier-protein] dehydratase: fabZ.
(9) Enoylpimeloyl-[acp] methyl ester => Pimeloyl-[acyl-carrier protein] methyl ester. Enoylpimeloyl-[acp] methyl ester + NADPH + H+ <=> Pimeloyl-[acyl-carrier protein] methyl ester + NADP+ (R10122, EC 1.3.1.10). Catalysed by enoyl-[acyl-carrier protein] reductase I: QPJ95_11255, fabI.
(10) Pimeloyl-[acyl-carrier protein] methyl ester => Pimeloyl-[acyl-carrier protein]. Pimeloyl-[acyl-carrier protein] methyl ester + H2O <=> Pimeloyl-[acyl-carrier protein] + Methanol (R09725, EC 3.1.1.85). Catalysed by pimeloyl-[acyl-carrier protein] methyl ester esterase: QPJ95_01060.

Pyrimidine ribonucleotide biosynthesis, UMP => UDP/UTP,CDP/CTP (module M00052, complete in this genome)
(1) UMP <=> UDP. ATP + UMP <=> ADP + UDP (R00158, EC 2.7.4.22). Catalysed by uridylate kinase: pyrH (QPJ95_19110).
(2) UDP <=> UTP. ATP + UDP <=> ADP + UTP (R00156, EC 2.7.4.6). Catalysed by nucleoside-diphosphate kinase: ndk (QPJ95_21070).
(3) UTP => CTP. ATP + UTP + Ammonia <=> ADP + Orthophosphate + CTP (R00571, EC 6.3.4.2). Catalysed by CTP synthase: QPJ95_12850. Alternatively: ATP + UTP + L-Glutamine + H2O <=> ADP + Orthophosphate + CTP + L-Glutamate (R00573, EC 6.3.4.2). Catalysed by CTP synthase: QPJ95_12850.
(4) CTP <=> CDP. ATP + CDP <=> ADP + CTP (R00570, EC 2.7.4.6). Catalysed by nucleoside-diphosphate kinase: ndk.

Coenzyme A biosynthesis, pantothenate => CoA (module M00120, complete in this genome)
(1) Pantothenate => D-4'-Phosphopantothenate. ATP + Pantothenate <=> ADP + D-4'-Phosphopantothenate (R03018, EC 2.7.1.33). Catalysed by type III pantothenate kinase: QPJ95_00260.
(2) D-4'-Phosphopantothenate => (R)-4'-Phosphopantothenoyl-L-cysteine. CTP + D-4'-Phosphopantothenate + L-Cysteine <=> CMP + Diphosphate + (R)-4'-Phosphopantothenoyl-L-cysteine (R04231, EC 6.3.2.5). Catalysed by phosphopantothenoylcysteine decarboxylase / phosphopantothenate---cysteine ligase: coaBC (QPJ95_05760).
(3) (R)-4'-Phosphopantothenoyl-L-cysteine => Pantetheine 4'-phosphate. (R)-4'-Phosphopantothenoyl-L-cysteine <=> Pantetheine 4'-phosphate + CO2 (R03269, EC 4.1.1.36). Catalysed by phosphopantothenoylcysteine decarboxylase / phosphopantothenate---cysteine ligase: coaBC.
(4) Pantetheine 4'-phosphate => Dephospho-CoA. ATP + Pantetheine 4'-phosphate <=> Diphosphate + Dephospho-CoA (R03035, EC 2.7.7.3). Catalysed by pantetheine-phosphate adenylyltransferase: coaD (QPJ95_13040).
(5) Dephospho-CoA => CoA. ATP + Dephospho-CoA <=> ADP + CoA (R00130, EC 2.7.1.24). Catalysed by dephospho-CoA kinase: coaE (QPJ95_07835).

Molybdenum cofactor biosynthesis, GTP => molybdenum cofactor (module M00880, complete in this genome)
(1) GTP => (8S)-3',8-Cyclo-7,8-dihydroguanosine 5'-triphosphate. GTP + S-Adenosyl-L-methionine + Reduced acceptor <=> (8S)-3',8-Cyclo-7,8-dihydroguanosine 5'-triphosphate + 5'-Deoxyadenosine + L-Methionine + Acceptor (R09394, EC 4.1.99.22). Catalysed by GTP 3',8-cyclase: moaA (QPJ95_00430).
(2) (8S)-3',8-Cyclo-7,8-dihydroguanosine 5'-triphosphate => Precursor Z. (8S)-3',8-Cyclo-7,8-dihydroguanosine 5'-triphosphate + H2O <=> Precursor Z + Diphosphate (R11372, EC 4.6.1.17). Catalysed by cyclic pyranopterin monophosphate synthase: moaC (QPJ95_20890).
(3) Precursor Z => Molybdopterin. Precursor Z + 2 Thiocarboxy-[sulfur-carrier protein] <=> Molybdopterin + 2 Sulfur-carrier protein (R09395, EC 2.8.1.12). Catalysed by molybdopterin synthase catalytic subunit: QPJ95_10120.
(4) Molybdopterin => Adenylated molybdopterin. ATP + Molybdopterin <=> Diphosphate + Adenylated molybdopterin (R09726, EC 2.7.7.75). Catalysed by molybdopterin adenylyltransferase: moaB (QPJ95_05015).
(5) Adenylated molybdopterin => Molybdoenzyme molybdenum cofactor. Adenylated molybdopterin + Molybdate <=> Molybdoenzyme molybdenum cofactor + AMP + H2O (R09735, EC 2.10.1.1). Catalysed by molybdopterin molybdotransferase: QPJ95_04915, QPJ95_20895.

Adenine ribonucleotide biosynthesis, IMP => ADP,ATP (module M00049, complete in this genome)
(1) IMP => N6-(1,2-Dicarboxyethyl)-AMP. GTP + IMP + L-Aspartate <=> GDP + Orthophosphate + N6-(1,2-Dicarboxyethyl)-AMP (R01135, EC 6.3.4.4). Catalysed by adenylosuccinate synthase: QPJ95_12875.
(2) N6-(1,2-Dicarboxyethyl)-AMP => AMP. N6-(1,2-Dicarboxyethyl)-AMP <=> Fumarate + AMP (R01083, EC 4.3.2.2). Catalysed by adenylosuccinate lyase: purB (QPJ95_13205).
(3) AMP => ADP. ATP + AMP <=> 2 ADP (R00127, EC 2.7.4.3). Catalysed by adenylate kinase: QPJ95_10385, QPJ95_22740.
(4) ADP => ATP. ATP + NDP <=> ADP + Nucleoside triphosphate (R00331, EC 2.7.4.6). Catalysed by nucleoside-diphosphate kinase: ndk.

C1-unit interconversion, prokaryotes (module M00140, complete in this genome)
(1) Tetrahydrofolate => 5,10-Methylenetetrahydrofolate. 5,10-Methylenetetrahydrofolate + Glycine + H2O <=> Tetrahydrofolate + L-Serine (R00945, EC 2.1.2.1). Catalysed by glycine hydroxymethyltransferase: glyA (QPJ95_23245).
(2) 5,10-Methylenetetrahydrofolate <=> 5,10-Methenyltetrahydrofolate. 5,10-Methylenetetrahydrofolate + NADP+ <=> 5,10-Methenyltetrahydrofolate + NADPH (R01220, EC 1.5.1.5). Catalysed by methylenetetrahydrofolate dehydrogenase (NADP+) / methenyltetrahydrofolate cyclohydrolase: folD (QPJ95_03100).
(3) 5,10-Methenyltetrahydrofolate <=> 10-Formyltetrahydrofolate. 5,10-Methenyltetrahydrofolate + H2O <=> 10-Formyltetrahydrofolate + H+ (R01655, EC 3.5.4.9). Catalysed by methylenetetrahydrofolate dehydrogenase (NADP+) / methenyltetrahydrofolate cyclohydrolase: folD.
(4) 10-Formyltetrahydrofolate => Tetrahydrofolate. Tetrahydrofolate + Formate + ATP <=> ADP + Orthophosphate + 10-Formyltetrahydrofolate (R00943, EC 6.3.4.3). Catalysed by formate--tetrahydrofolate ligase: QPJ95_03110.

Lipoic acid biosynthesis, plants and bacteria, octanoyl-ACP => dihydrolipoyl-E2/H (module M00881, complete in this genome)
(1) Octanoyl-[acp] => [Lipoyl-carrier protein E2]-N6-octanoyl-L-lysine. Octanoyl-[acp] + Lipoyl-carrier protein E2 <=> [Lipoyl-carrier protein E2]-N6-octanoyl-L-lysine + Acyl-carrier protein (R12427, EC 2.3.1.181). Catalysed by lipoyl(octanoyl) transferase: lipB (QPJ95_11565).
(2) [Lipoyl-carrier protein E2]-N6-octanoyl-L-lysine => Enzyme N6-(dihydrolipoyl)lysine. [Lipoyl-carrier protein E2]-N6-octanoyl-L-lysine + [Fe-S] cluster scaffold protein carrying a [4Fe-4S]2+ cluster + 2 S-Adenosyl-L-methionine + 2 Reduced [2Fe-2S] ferredoxin + 8 H+ <=> Enzyme N6-(dihydrolipoyl)lysine + [Fe-S] cluster scaffold protein + 2 Hydrogen sulfide + 4 Fe2+ + 2 L-Methionine + 2 5'-Deoxyadenosine + 2 Oxidized [2Fe-2S] ferredoxin (R12423, EC 2.8.1.8). Catalysed by lipoyl synthase: lipA (QPJ95_20700).
(3) From the substrate of step 1: Octanoyl-[acp] => [Glycine cleavage system H]-N6-octanoyl-L-lysine. Octanoyl-[acp] + Glycine cleavage system H <=> [Glycine cleavage system H]-N6-octanoyl-L-lysine + Acyl-carrier protein (R12428, EC 2.3.1.181). Catalysed by lipoyl(octanoyl) transferase: lipB.
(4) [Glycine cleavage system H]-N6-octanoyl-L-lysine => Dihydrolipoylprotein. [Glycine cleavage system H]-N6-octanoyl-L-lysine + [Fe-S] cluster scaffold protein carrying a [4Fe-4S]2+ cluster + 2 S-Adenosyl-L-methionine + 2 Reduced [2Fe-2S] ferredoxin + 8 H+ <=> Dihydrolipoylprotein + [Fe-S] cluster scaffold protein + 2 Hydrogen sulfide + 4 Fe2+ + 2 L-Methionine + 2 5'-Deoxyadenosine + 2 Oxidized [2Fe-2S] ferredoxin (R12424, EC 2.8.1.8). Catalysed by lipoyl synthase: lipA.

Glutathione biosynthesis, glutamate => glutathione (module M00118, complete in this genome)
(1) L-Glutamate => gamma-L-Glutamyl-L-cysteine. ATP + L-Glutamate + L-Cysteine <=> ADP + Orthophosphate + gamma-L-Glutamyl-L-cysteine (R00894, EC 6.3.2.2). Catalysed by glutamate---cysteine ligase: QPJ95_05065.
(2) gamma-L-Glutamyl-L-cysteine => Glutathione. ATP + gamma-L-Glutamyl-L-cysteine + Glycine <=> ADP + Orthophosphate + Glutathione (R00497, EC 6.3.2.3). Catalysed by glutathione synthase: gshB (QPJ95_05795).

Cobalamin biosynthesis, anaerobic, uroporphyrinogen III => sirohydrochlorin => cobyrinate a,c-diamide (module M00924, partly present)
(1) Uroporphyrinogen III => Precorrin 2. Reaction R03194 (cobA), as in step 1 of module M00925.
(2) Precorrin 2 => Sirohydrochlorin. Reaction R03947. No gene is listed for this step.
(3) Sirohydrochlorin => Cobalt-sirohydrochlorin. Reaction R05807. No gene is listed for this step.
(4) Cobalt-sirohydrochlorin => Cobalt-factor III. Cobalt-sirohydrochlorin + S-Adenosyl-L-methionine <=> Cobalt-factor III + S-Adenosyl-L-homocysteine (R05808, EC 2.1.1.151). Catalysed by precorrin-2/cobalt-factor-2 C20-methyltransferase: cobI.
(5) Cobalt-factor III => Cobalt-precorrin 4. S-Adenosyl-L-methionine + Cobalt-factor III + Reduced acceptor <=> S-Adenosyl-L-homocysteine + Cobalt-precorrin 4 + Acceptor (R11580, EC 2.1.1.272). Catalysed by precorrin-3B C17-methyltransferase / cobalt-factor III methyltransferase: cobJ.
(6) Cobalt-precorrin 4 => Cobalt-precorrin 5A. Cobalt-precorrin 4 + S-Adenosyl-L-methionine <=> Cobalt-precorrin 5A + S-Adenosyl-L-homocysteine (R05810, EC 2.1.1.271). Catalysed by precorrin-4/cobalt-precorrin-4 C11-methyltransferase: cobM.
(7) Cobalt-precorrin 5A => Cobalt-precorrin 5B. Cobalt-precorrin 5A + H2O <=> Cobalt-precorrin 5B + Acetaldehyde (R07772, EC 3.7.1.12). Catalysed by cobalt-precorrin 5A hydrolase: QPJ95_01350.
(8) Cobalt-precorrin 5B => Cobalt-precorrin 6. Reaction R07773. No gene is listed for this step.
(9) Cobalt-precorrin 6 => Cobalt-dihydro-precorrin 6. Cobalt-precorrin 6 + NADH + H+ <=> Cobalt-dihydro-precorrin 6 + NAD+ (R05812, EC 1.3.1.106). Catalysed by precorrin-6A/cobalt-precorrin-6A reductase: QPJ95_01340.
(10) Cobalt-dihydro-precorrin 6 => Cobalt-precorrin 7. Cobalt-dihydro-precorrin 6 + S-Adenosyl-L-methionine <=> Cobalt-precorrin 7 + S-Adenosyl-L-homocysteine + CO2 (R07774, EC 2.1.1.196). Catalysed by precorrin-6B C5,15-methyltransferase / cobalt-precorrin-6B C5,C15-methyltransferase: cbiE.
(11) Cobalt-precorrin 7 => Cobalt-precorrin 8. Cobalt-precorrin 7 + S-Adenosyl-L-methionine <=> Cobalt-precorrin 8 + S-Adenosyl-L-homocysteine (R07775, EC 2.1.1.289). Catalysed by precorrin-6B C5,15-methyltransferase / cobalt-precorrin-6B C5,C15-methyltransferase: cbiE.
(12) Cobalt-precorrin 8 <=> Cobyrinate (R05814, EC 5.4.99.60). Catalysed by precorrin-8X/cobalt-precorrin-8 methylmutase: QPJ95_01325.
(13) Cobyrinate => Cob(II)yrinate a,c diamide. Cobyrinate + 2 L-Glutamine + 2 ATP + 2 H2O <=> Cob(II)yrinate a,c diamide + 2 L-Glutamate + 2 ADP + 2 Orthophosphate (R05815, EC 6.3.5.11). Catalysed by cobyrinic acid a,c-diamide synthase: QPJ95_01360.

Heme biosynthesis, plants and bacteria, glutamate => heme (module M00121, partly present)
(1) L-Glutamate => L-Glutamyl-tRNA(Glu). tRNA(Glu) + L-Glutamate + ATP <=> L-Glutamyl-tRNA(Glu) + Diphosphate + AMP (R05578, EC 6.1.1.17). Catalysed by glutamyl-tRNA synthetase: gltX (QPJ95_05635), gltX (QPJ95_20910).
(2) L-Glutamyl-tRNA(Glu) => (S)-4-Amino-5-oxopentanoate. Reaction R04109. No gene is listed for this step.
(3) (S)-4-Amino-5-oxopentanoate => 5-Aminolevulinate. Reaction R02272. No gene is listed for this step.
(4) 5-Aminolevulinate => Porphobilinogen. 2 5-Aminolevulinate <=> Porphobilinogen + 2 H2O (R00036, EC 4.2.1.24). Catalysed by porphobilinogen synthase: hemB (QPJ95_20600).
(5) Porphobilinogen => Hydroxymethylbilane. 4 Porphobilinogen + H2O <=> Hydroxymethylbilane + 4 Ammonia (R00084, EC 2.5.1.61). Catalysed by hydroxymethylbilane synthase: hemC (QPJ95_10045).
(6) Hydroxymethylbilane => Uroporphyrinogen III. Hydroxymethylbilane <=> Uroporphyrinogen III + H2O (R03165, EC 4.2.1.75). Catalysed by uroporphyrinogen-III synthase: QPJ95_07690.
(7) Uroporphyrinogen III => Coproporphyrinogen III. Uroporphyrinogen III <=> Coproporphyrinogen III + 4 CO2 (R03197, EC 4.1.1.37). Catalysed by uroporphyrinogen decarboxylase: hemE (QPJ95_10050).
(8) Coproporphyrinogen III => Protoporphyrinogen IX. Coproporphyrinogen III + Oxygen <=> Protoporphyrinogen IX + 2 CO2 + 2 H2O (R03220, EC 1.3.3.3). Catalysed by coproporphyrinogen III oxidase: hemF (QPJ95_10040). Alternatively: Coproporphyrinogen III + 2 S-Adenosyl-L-methionine <=> Protoporphyrinogen IX + 2 CO2 + 2 L-Methionine + 2 5'-Deoxyadenosine (R06895, EC 1.3.98.3). Catalysed by oxygen-independent coproporphyrinogen III oxidase: hemN (QPJ95_09945).
(9) Protoporphyrinogen IX => Protoporphyrin. Protoporphyrinogen IX + 3 Acceptor <=> Protoporphyrin + 3 Reduced acceptor (R12605, EC 1.3.99.-). Catalysed by protoporphyrinogen IX oxidase: QPJ95_07850.
(10) Protoporphyrin => Heme. Protoporphyrin + Fe2+ <=> Heme + 2 H+ (R00310, EC 4.98.1.1). Catalysed by protoporphyrin/coproporphyrin ferrochelatase: hemH (QPJ95_08040).

Riboflavin biosynthesis, plants and bacteria, GTP => riboflavin/FMN/FAD (module M00125, partly present)
(1) GTP => 2,5-Diamino-6-(5-phospho-D-ribosylamino)pyrimidin-4(3H)-one. GTP + 4 H2O <=> Formate + 2,5-Diamino-6-(5-phospho-D-ribosylamino)pyrimidin-4(3H)-one + 2 Orthophosphate (R00425, EC 3.5.4.25). Catalysed by GTP cyclohydrolase II: ribA (QPJ95_08760); 3,4-dihydroxy 2-butanone 4-phosphate synthase / GTP cyclohydrolase II: ribB (QPJ95_14455).
(2) 2,5-Diamino-6-(5-phospho-D-ribosylamino)pyrimidin-4(3H)-one => 5-Amino-6-(5'-phosphoribosylamino)uracil. 2,5-Diamino-6-(5-phospho-D-ribosylamino)pyrimidin-4(3H)-one + H2O <=> 5-Amino-6-(5'-phosphoribosylamino)uracil + Ammonia (R03459, EC 3.5.4.26). Catalysed by diaminohydroxyphosphoribosylaminopyrimidine deaminase / 5-amino-6-(5-phosphoribosylamino)uracil reductase: ribD (QPJ95_14420).
(3) 5-Amino-6-(5'-phosphoribosylamino)uracil => 5-Amino-6-(5'-phospho-D-ribitylamino)uracil. 5-Amino-6-(5'-phospho-D-ribitylamino)uracil + NADP+ <=> 5-Amino-6-(5'-phosphoribosylamino)uracil + NADPH + H+ (R03458, EC 1.1.1.193). Catalysed by diaminohydroxyphosphoribosylaminopyrimidine deaminase / 5-amino-6-(5-phosphoribosylamino)uracil reductase: ribD.
(4) 5-Amino-6-(5'-phospho-D-ribitylamino)uracil => 5-Amino-6-(1-D-ribitylamino)uracil. Reaction R07280. No gene is listed for this step.
(5) New starting compound: D-Ribulose 5-phosphate => L-3,4-Dihydroxybutan-2-one 4-phosphate. D-Ribulose 5-phosphate <=> L-3,4-Dihydroxybutan-2-one 4-phosphate + Formate (R07281, EC 4.1.99.12). Catalysed by 3,4-dihydroxy 2-butanone 4-phosphate synthase / GTP cyclohydrolase II: ribB.
